One subsystem of Path2Models BMID000000141911, a genome-scale metabolic model of Acidianus hospitalis (strain W1): 9 reactions and 16 genes.
The model assigns no subsystems; reactions are grouped by the KEGG pathway of their KEGG reaction, so a group may be only a fragment of its pathway. Arrows are two-way because the pipeline did not curate directions.

1. L-Glutamate:ammonia ligase (ADP-forming), EC 6.3.1.2
   H(+) + L-glutamine zwitterion + ADP + phosphate <-> NH4(+) + ATP + L-glutamate  (intracellular)
   Genes: AHOS_RS02340 or glnA or AHOS_RS11540 or MetaCyc_GHY6_460_MONOMER or MetaCyc_GHY6_1315_MONOMER or MetaCyc_GHY6_2301_MONOMER
   KEGG R00253

2. L-glutamate:NAD+ oxidoreductase (deaminating), EC 1.4.1.2, 1.4.1.3, 1.4.1.4
   H2O + NAD(+) + L-glutamate <-> H(+) + NADH(2-) + NH4(+) + 2-oxoglutarate  (intracellular)
   Genes: AHOS_RS02500 or AHOS_RS06975
   KEGG R00243

3. L-Glutamate:NADP+ oxidoreductase (deaminating), EC 1.4.1.13, 1.4.1.2, 1.4.1.3, 1.4.1.4
   H2O + NADP(+) + L-glutamate <-> H(+) + NH4(+) + 2-oxoglutarate + NADPH  (intracellular)
   Genes: AHOS_RS02500 or AHOS_RS06975 or MetaCyc_GHY6_1275_MONOMER or MetaCyc_GHY6_1276_MONOMER or MetaCyc_GHY6_495_MONOMER
   KEGG R00248

4. L-glutamate:NAD+ oxidoreductase (transaminating), EC 1.4.1.14
   H(+) + NADH(2-) + 2-oxoglutarate + L-glutamine zwitterion <-> NAD(+) + 2 L-glutamate  (intracellular)
   Genes: AHOS_RS02500 or AHOS_RS06975 or MetaCyc_GHY6_1275_MONOMER or MetaCyc_GHY6_1276_MONOMER
   KEGG R00093

5. L-Glutamate:NADP+ oxidoreductase (transaminating), EC 1.4.1.13
   H(+) + 2-oxoglutarate + L-glutamine zwitterion + NADPH <-> NADP(+) + 2 L-glutamate  (intracellular)
   Genes: AHOS_RS02500 or AHOS_RS06975 or MetaCyc_GHY6_1275_MONOMER or MetaCyc_GHY6_1276_MONOMER
   KEGG R00114

6. L-glutamate:ferredoxin oxidoreductase (transaminating), EC 1.4.7.1
   2 H(+) + 2 reduced ferredoxin + 2-oxoglutarate + L-glutamine zwitterion <-> 2 oxidized ferredoxin + 2 L-glutamate  (intracellular)
   Genes: MetaCyc_GHY6_1275_MONOMER or MetaCyc_GHY6_1276_MONOMER
   KEGG R00021

7. Nitrile aminohydrolase, EC 3.5.5.1, 3.5.5.2, 3.5.5.5, 3.5.5.7
   2 H2O + a nitrile <-> NH4(+) + fatty acid anion  (intracellular)
   Genes: MetaCyc_GHY6_49_MONOMER or MetaCyc_GHY6_720_MONOMER
   KEGG R00540

8. Carbon-dioxide:ammonia ligase (ADP-forming,carbamate-phosphorylating), EC 6.3.4.16
   3 H(+) + carbamoyl phosphate(2-) + 2 ADP + phosphate <-> CO(2) + NH4(+) + H2O + 2 ATP  (intracellular)
   Genes: MetaCyc_GHY6_1142_MONOMER or MetaCyc_GHY6_1143_MONOMER
   KEGG R00149

9. carbonate hydro-lyase (carbon-dioxide-forming), EC 1.6.5.4, 4.2.1.1
   H(+) + bicarbonate <-> CO(2) + H2O  (intracellular)
   Genes: MetaCyc_GHY6_1724_MONOMER
   KEGG R00132, R10092

Subsystem: Nitrogen metabolism